AGORA2 Corynebacterium matruchotii NCTC10254: Peptide metabolism
Organism: Corynebacterium matruchotii NCTC10254
18 reactions and 6 genes.

- L-alanyl-L-aspartate + Water <=> L-alanine + L-aspartate in the cytosol. Hydrolysis of L-alanyl-L-aspartate (EC 3.4.11.23), encoded by (DR045_RS01910 or DR045_RS09500) or DR045_RS04770 or DR045_RS08615 or (DR045_RS00095 or DR045_RS12325).
- L-alanyl-L-glutamine + Water <=> L-alanine + L-glutamine in the cytosol. Hydrolysis of L-alanyl-L-glutamine (EC 3.4.11.23), encoded by (DR045_RS01910 or DR045_RS09500) or DR045_RS04770 or DR045_RS08615 or (DR045_RS00095 or DR045_RS12325).
- L-alanyl-L-glutamate + Water <=> L-alanine + L-glutamate in the cytosol. Hydrolysis of L-alanyl-L-glutamate (EC 3.4.11.23), encoded by (DR045_RS09500 or DR045_RS01910) or DR045_RS04770 or DR045_RS08615 or (DR045_RS12325 or DR045_RS00095).
- L-alanylglycine + Water <=> L-alanine + Glycine in the cytosol. Hydrolysis of L-alanylglycine (EC 3.4.11.23), encoded by (DR045_RS01910 or DR045_RS09500) or DR045_RS04770 or DR045_RS08615 or (DR045_RS00095 or DR045_RS12325).
- L-alanyl-L-histidine + Water <=> L-alanine + L-histidine in the cytosol. Hydrolysis of L-alanyl-L-histidine (EC 3.4.11.23), encoded by (DR045_RS09500 or DR045_RS01910) or DR045_RS04770 or DR045_RS08615 or (DR045_RS12325 or DR045_RS00095).
- L-alanyl-L-leucine + Water <=> L-alanine + L-leucine in the cytosol. Hydrolysis of L-alanyl-L-leucine (EC 3.4.11.23), encoded by (DR045_RS09500 or DR045_RS01910) or DR045_RS04770 or DR045_RS08615 or (DR045_RS12325 or DR045_RS00095).
- L-alanyl-L-threonine + Water <=> L-alanine + L-threonine in the cytosol. Hydrolysis of L-alanyl-L-threonine (EC 3.4.11.23), encoded by (DR045_RS09500 or DR045_RS01910) or DR045_RS04770 or DR045_RS08615 or (DR045_RS12325 or DR045_RS00095).
- Water + L-methionyl-L-alanine <=> L-alanine + L-methionine in the cytosol. Hydrolysis of L-methionyl-L-alanine (EC 3.4.11.23), encoded by (DR045_RS01910 or DR045_RS09500) or DR045_RS04770 or DR045_RS08615 or (DR045_RS00095 or DR045_RS12325).
- Glycyl-L-methionine + Water <=> Glycine + L-methionine in the cytosol. Hydrolysis of Glycyl-L-methionine (EC 3.4.11.23), encoded by (DR045_RS01910 or DR045_RS09500) or DR045_RS04770 or DR045_RS08615 or (DR045_RS12325 or DR045_RS00095).
- Glycyl-L-asparagine + Water <=> L-asparagine + Glycine in the cytosol. Hydrolysis of Glycyl-L-asparagine (EC 3.4.11.23), encoded by (DR045_RS01910 or DR045_RS09500) or DR045_RS04770 or DR045_RS08615 or (DR045_RS12325 or DR045_RS00095).
- Glycyl-L-aspartate + Water <=> L-aspartate + Glycine in the cytosol. Hydrolysis of Glycyl-L-aspartate (EC 3.4.11.23), encoded by (DR045_RS01910 or DR045_RS09500) or DR045_RS04770 or DR045_RS08615 or (DR045_RS12325 or DR045_RS00095).
- Glycyl-L-glutamine + Water <=> L-glutamine + Glycine in the cytosol. Hydrolysis of Glycyl-L-glutamine (EC 3.4.11.23), encoded by (DR045_RS09500 or DR045_RS01910) or DR045_RS04770 or DR045_RS08615 or (DR045_RS00095 or DR045_RS12325).
- Glycyl-L-glutamate + Water <=> L-glutamate + Glycine in the cytosol. Hydrolysis of Glycyl-L-glutamate (EC 3.4.11.23), encoded by (DR045_RS01910 or DR045_RS09500) or DR045_RS04770 or DR045_RS08615 or (DR045_RS12325 or DR045_RS00095).
- Glycylleucine + Water <=> Glycine + L-leucine in the cytosol. Hydrolysis of Glycylleucine (EC 3.4.11.2), encoded by (DR045_RS09500 or DR045_RS01910) or DR045_RS04770 or DR045_RS08615 or (DR045_RS12325 or DR045_RS00095).
- Glycylphenylalanine + Water <=> Glycine + L-phenylalanine in the cytosol. Hydrolysis of Glycylphenylalanine (EC 3.4.11.2), encoded by (DR045_RS09500 or DR045_RS01910) or DR045_RS04770 or DR045_RS08615 or (DR045_RS12325 or DR045_RS00095).
- Glycylproline + Water <=> Glycine + L-proline in the cytosol. Hydrolysis of Prolylglycine (EC 3.4.13.18), encoded by (DR045_RS09500 or DR045_RS01910) or DR045_RS04770 or DR045_RS08615 or (DR045_RS12325 or DR045_RS00095).
- Glycyl-L-tyrosine + Water <=> Glycine + L-tyrosine in the cytosol. Hydrolysis of Glycyl-L-tyrosine (EC 3.4.11.23), encoded by (DR045_RS09500 or DR045_RS01910) or DR045_RS04770 or DR045_RS08615 or (DR045_RS12325 or DR045_RS00095).
- Gly-Cys + Water => L-cysteine + Glycine in the cytosol. Gly-Cys aminopeptidase, encoded by (DR045_RS09500 or DR045_RS01910) or DR045_RS04770 or DR045_RS08615 or (DR045_RS00095 or DR045_RS12325).

Genes: DR045_RS01910, DR045_RS09500, DR045_RS04770, DR045_RS08615, DR045_RS00095, DR045_RS12325